One subsystem of blankName (QuantitativeBiology/ai-hackathon-humangem), a genome-scale metabolic model of Homo sapiens: 572 reactions and 55 genes (part 2 of 4).

142. efflux of simvastatin dihydroxy acid form into bile
   ATP [cytosol] + H2O [cytosol] + simvastatin dihydroxy acid form [cytosol] -> ADP [cytosol] + H+ [cytosol] + Pi [cytosol] + simvastatin dihydroxy acid form [extracellular]
   Genes: ABCB1
   Evidence: PMID 19482594, 16321621, 15497697
   Note: ISBN:9780071769396

143. efflux of simvastatin dihydroxy acid form into hepatic vein
   simvastatin dihydroxy acid form [cytosol] <-> simvastatin dihydroxy acid form [extracellular]
   Evidence: PMID 1971563

144. conversion of open acid form to lactone form of simvastatin
   ATP + simvastatin dihydroxy acid form -> AMP + PPi + simvastatin lactone form  (cytosol)
   Evidence: PMID 11950779

145. SMVitr
   simvastatin lactone form [cytosol] <-> simvastatin lactone form [endoplasmic reticulum]

146. formation of 3,5-dihydrodoil simvastatin, EC 1.14.13.-, 1.14.14.1
   H+ + NADPH + O2 + simvastatin lactone form -> NADP+ + 3',5'-dihydrodiol-simvastatin-lactone form  (endoplasmic reticulum)
   Genes: CYP2D6 or CYP3A5 or CYP2C8 or CYP3A4
   Evidence: PMID 9321523

147. 35DSMVitr
   3',5'-dihydrodiol-simvastatin-lactone form [endoplasmic reticulum] <-> 3',5'-dihydrodiol-simvastatin-lactone form [cytosol]

148. efflux of 3,5-dihydrodiol-simvastatin-lactone form into bile
   ATP [cytosol] + H2O [cytosol] + 3',5'-dihydrodiol-simvastatin-lactone form [cytosol] -> ADP [cytosol] + H+ [cytosol] + Pi [cytosol] + 3',5'-dihydrodiol-simvastatin-lactone form [extracellular]
   Evidence: PMID 19482594, 16321621, 15497697
   Note: ISBN:9780071769396

149. oxidation of simvastatin to 6-beta-hydroxy simvastatin, EC 1.14.13.-, 1.14.14.1
   H+ + NADPH + O2 + simvastatin lactone form -> H2O + NADP+ + 6'-beta-hydroxy simvastatin lactone  (endoplasmic reticulum)
   Genes: CYP2D6 or CYP3A5 or CYP2C8 or CYP3A4
   Evidence: PMID 9321523, 9804052, 1976071, 1971563, 15998357, 9217719, 16388406

150. acid catalyzed rearrangement of 6-beta-hydroxy-simvastatin to 3-hydroxy simvastatin, EC 1.14.13.-, 1.14.14.1
   6'-beta-hydroxy simvastatin lactone -> 3'-hydroxy-simvastatin-lactone form  (endoplasmic reticulum)
   Genes: CYP2D6 or CYP3A5 or CYP2C8 or CYP3A4
   Evidence: PMID 9321523, 9804052, 1976071, 1971563, 15998357, 9217719, 16388406

151. 3HSMVitr
   3'-hydroxy-simvastatin-lactone form [endoplasmic reticulum] <-> 3'-hydroxy-simvastatin-lactone form [cytosol]

152. conversion of 3-hydroxy simvastatin lactone to acid form, EC 3.1.1.2
   H2O + 3'-hydroxy-simvastatin-lactone form -> H+ + 3'-hydroxy-simvastatin-acid form  (cytosol)
   Genes: PON3
   Evidence: PMID 1976071, 9321523

153. efflux of 3-hydroxy-simvastatin-acid form into bile
   ATP [cytosol] + H2O [cytosol] + 3'-hydroxy-simvastatin-acid form [cytosol] -> ADP [cytosol] + H+ [cytosol] + Pi [cytosol] + 3'-hydroxy-simvastatin-acid form [extracellular]
   Evidence: PMID 19482594, 16321621, 15497697
   Note: ISBN:9780071769396

154. 6HSMVitr
   6'-beta-hydroxy simvastatin lactone [endoplasmic reticulum] <-> 6'-beta-hydroxy simvastatin lactone [cytosol]

155. conversion of 6-beta-hydroxy simvastatin lactone to acid form, EC 3.1.1.2
   H2O + 6'-beta-hydroxy simvastatin lactone -> H+ + 6'-beta-hydroxy simvastatin acid  (cytosol)
   Genes: PON3
   Evidence: PMID 1976071, 9321523

156. efflux of 6-beta-hydroxy simvastatin acid into bile
   ATP [cytosol] + H2O [cytosol] + 6'-beta-hydroxy simvastatin acid [cytosol] -> ADP [cytosol] + H+ [cytosol] + Pi [cytosol] + 6'-beta-hydroxy simvastatin acid [extracellular]
   Evidence: PMID 19482594, 16321621, 15497697
   Note: ISBN:9780071769396

157. oxidation of simvastatin to 6-exomethylene lactone form, EC 1.14.13.-, 1.14.14.1
   H+ + NADPH + O2 + simvastatin lactone form -> 2 H2O + NADP+ + 6'-exomethylene-simvastatin-lactone form  (endoplasmic reticulum)
   Genes: CYP2D6 or CYP3A5 or CYP2C8 or CYP3A4
   Evidence: PMID 9321523, 9804052, 1976071, 1971563, 15998357, 9217719, 16388406

158. oxidation of 6-exomethylene simvastatin to 6-beta-hydroxy carboxy simvastatin lactone form, EC 1.14.13.-, 1.14.14.1
   NADPH + 2 O2 + 6'-exomethylene-simvastatin-lactone form -> H2O2 + NADP+ + 6'-beta-carboxy-simvastatin-lactone form  (endoplasmic reticulum)
   Genes: CYP2D6 or CYP3A5 or CYP2C8 or CYP3A4
   Evidence: PMID 9321523, 9804052, 1976071, 1971563, 15998357, 9217719, 16388406

159. 6CSMVitr
   6'-beta-carboxy-simvastatin-lactone form [cytosol] <-> 6'-beta-carboxy-simvastatin-lactone form [endoplasmic reticulum]

160. oxidation of 6-exomethylene simvastatin to 6-beta-hydroxy methyl simvastatin, EC 1.14.13.-, 1.14.14.1
   H+ + H2O + NADPH + O2 + 6'-exomethylene-simvastatin-lactone form -> H2O2 + NADP+ + 6'-beta-hydroxy-methyl-simvastatin-lactone form  (endoplasmic reticulum)
   Genes: CYP2D6 or CYP3A5 or CYP2C8 or CYP3A4
   Evidence: PMID 9321523, 9804052, 1976071, 1971563, 15998357, 9217719, 16388406

161. 6HMSMVitr
   6'-beta-hydroxy-methyl-simvastatin-lactone form [cytosol] <-> 6'-beta-hydroxy-methyl-simvastatin-lactone form [endoplasmic reticulum]

162. SMVACIDitr
   simvastatin dihydroxy acid form [cytosol] <-> simvastatin dihydroxy acid form [endoplasmic reticulum]

163. glucuronidation of the open acid form of simvastatin, EC 2.4.1.17
   UDP-glucuronate + simvastatin dihydroxy acid form -> UDP + simvastatin-acyl-glucuronide  (endoplasmic reticulum)
   Genes: UGT1A1 or UGT1A3
   Evidence: PMID 11950779

164. beta-glucuronidation of simvastatin-acyl-glucuronide to simvastatin dihydroxy acid form, EC 3.2.1.31
   H2O + simvastatin-acyl-glucuronide -> glucuronate + H+ + simvastatin dihydroxy acid form  (endoplasmic reticulum)
   Genes: GUSB
   Evidence: PMID 11950779

165. spontaneous conversion of glucuronide to lactone form of simvastatin
   simvastatin-acyl-glucuronide -> glucuronate + simvastatin lactone form  (endoplasmic reticulum)
   Evidence: PMID 11950779

166. efflux of rosuvastatin by BCRP from the enterocytes into lumen
   ATP [cytosol] + H2O [cytosol] + rosuvastatin [cytosol] -> ADP [cytosol] + H+ [cytosol] + Pi [cytosol] + rosuvastatin [extracellular]
   Genes: ABCG2
   Note: https://link.springer.com/chapter/10.1007/978-1-4419-0840-7_2

167. exit of rosuvastatin into hepatic vein
   rosuvastatin [cytosol] <-> rosuvastatin [extracellular]
   Evidence: PMID 11256847, 14693307

168. RSVitr
   rosuvastatin [cytosol] <-> rosuvastatin [endoplasmic reticulum]

169. demethylation of rosuvastatin in hepatocytes, EC 1.14.13.-
   H+ + NADPH + O2 + 2 SAH + rosuvastatin -> H2O2 + NADP+ + 2 SAM + N-desmethyl-rosuvastatin  (endoplasmic reticulum)
   Genes: CYP2C9 or CYP2C19
   Evidence: PMID 14693307, 11256847, 22108655

170. NDERSVitr
   N-desmethyl-rosuvastatin [cytosol] <-> N-desmethyl-rosuvastatin [endoplasmic reticulum]

171. glucuronidation of rosuvastatin in hepatocytes
   2 UDP-glucuronate + rosuvastatin -> 2 UDP + rosuvastatin-glucuronide  (endoplasmic reticulum)
   Evidence: PMID 14693307, 11256847, 22108655

172. spontaneous conversion to rosuvastatin-5S-lactone in hepatocytes
   rosuvastatin-glucuronide -> 2 glucuronate + rosuvastatin-5S-lactone  (endoplasmic reticulum)
   Evidence: PMID 14693307, 11256847, 22108655, 11950779, 15801541

173. RSVLACitr
   rosuvastatin-5S-lactone [cytosol] <-> rosuvastatin-5S-lactone [endoplasmic reticulum]

174. beta-glucuronidase of rosuvastatin-glucuronide in hepatocytes
   2 H2O + rosuvastatin-glucuronide -> 2 glucuronate + 2 H+ + rosuvastatin  (endoplasmic reticulum)
   Evidence: PMID 14693307, 11256847, 22108655, 11950779, 15801541

175. isomerization of pravastatin to 3-alpha-iso-pravastatin in hepatocytes
   pravastatin -> 3-alpha-iso-pravastatin  (cytosol)
   Evidence: PMID 9929499, 1680649, 11192473, 9804052

176. efflux of 3-alpha-iso-pravastatin into bile
   ATP [cytosol] + H2O [cytosol] + 3-alpha-iso-pravastatin [cytosol] -> ADP [cytosol] + H+ [cytosol] + Pi [cytosol] + 3-alpha-iso-pravastatin [extracellular]
   Genes: ABCC2 or ABCB11 or ABCG2
   Evidence: PMID 16714062, 17177112

177. 3-alpha-iso-pravastatin exit into portal blood
   3-alpha-iso-pravastatin [cytosol] <-> 3-alpha-iso-pravastatin [extracellular]
   Evidence: PMID 11192473

178. 3ISPVSitr
   3-alpha-iso-pravastatin [endoplasmic reticulum] <-> 3-alpha-iso-pravastatin [cytosol]

179. isomerization of pravastatin to 6-epi-pravastatin in hepatocytes
   pravastatin -> 6-epipravastatin  (cytosol)
   Evidence: PMID 9929499, 1680649, 11192473, 9804052

180. efflux of 6-epipravastatin into bile
   ATP [cytosol] + H2O [cytosol] + 6-epipravastatin [cytosol] -> ADP [cytosol] + H+ [cytosol] + Pi [cytosol] + 6-epipravastatin [extracellular]
   Genes: ABCC2 or ABCB11 or ABCG2
   Evidence: PMID 16714062, 17177112

181. 6-epi-pravastatin exit into portal blood
   6-epipravastatin [cytosol] <-> 6-epipravastatin [extracellular]
   Evidence: PMID 11192473

182. pravastatin efflux into lumen for excretion into feces
   ATP [cytosol] + H2O [cytosol] + pravastatin [cytosol] -> ADP [cytosol] + H+ [cytosol] + Pi [cytosol] + pravastatin [extracellular]
   Genes: ABCC2 or ABCG2
   Evidence: PMID 17177112
   Rhea 63909, 63908

183. uptake of pravastatin by enterocytes via proton coupled mechanism
   H+ [extracellular] + pravastatin [extracellular] <-> H+ [cytosol] + pravastatin [cytosol]
   Evidence: PMID 11192473, 1680649, 11192473

184. pravastatin exit into portal blood
   pravastatin [cytosol] <-> pravastatin [extracellular]
   Evidence: PMID 11192473

185. PVSitr
   pravastatin [cytosol] <-> pravastatin [endoplasmic reticulum]

186. conversion of pravastatin to 3-alpha-5-beta-dihydroxy pravastatin in entercoytes, EC 1.14.13.-
   H+ + 2 NADPH + 2 O2 + pravastatin -> 2 H2O + 2 NADP+ + 3'-alpha,5'beta-dihydroxy-pravastatin / 3'-alpha5'beta6'beta-trihydroxy pravastatin  (endoplasmic reticulum)
   Genes: CYP3A4
   Evidence: PMID 9929499, 1680649, 9804052, 11192473

187. 35DHPVSitr
   3'-alpha,5'beta-dihydroxy-pravastatin / 3'-alpha5'beta6'beta-trihydroxy pravastatin [endoplasmic reticulum] <-> 3'-alpha,5'beta-dihydroxy-pravastatin / 3'-alpha5'beta6'beta-trihydroxy pravastatin [cytosol]

188. 3-alpha-5-beta-dihydroxy pravastatin exit into portal blood
   3'-alpha,5'beta-dihydroxy-pravastatin / 3'-alpha5'beta6'beta-trihydroxy pravastatin [cytosol] <-> 3'-alpha,5'beta-dihydroxy-pravastatin / 3'-alpha5'beta6'beta-trihydroxy pravastatin [extracellular]
   Evidence: PMID 11192473

189. oxidation of pravastatin to 3-hydroxy pravastatin in hepatocytes, EC 1.14.13.-, 1.14.13.30
   H+ + NADPH + O2 + pravastatin -> H2O + NADP+ + 3'-S-hydroxy-pravastatin  (endoplasmic reticulum)
   Genes: CYP3A4 or CYP4F2 or CYP4F3
   Evidence: PMID 9929499, 1680649, 9804052, 11192473

190. 3HPVSitr
   3'-S-hydroxy-pravastatin [endoplasmic reticulum] <-> 3'-S-hydroxy-pravastatin [cytosol]

191. efflux of 3-S-hydroxy-pravastatin into bile
   ATP [cytosol] + H2O [cytosol] + 3'-S-hydroxy-pravastatin [cytosol] -> ADP [cytosol] + H+ [cytosol] + Pi [cytosol] + 3'-S-hydroxy-pravastatin [extracellular]
   Genes: ABCC2 or ABCB11 or ABCG2
   Evidence: PMID 16714062, 17177112

192. 3-hydroxy pravastatin exit into portal blood
   3'-S-hydroxy-pravastatin [cytosol] <-> 3'-S-hydroxy-pravastatin [extracellular]
   Evidence: PMID 11192473

193. 3HPVSCOAhc
   ATP + CoA + 3'-S-hydroxy-pravastatin -> AMP + PPi + 3'-S-hydroxy-pravastatin-CoA  (cytosol)

194. 3HPVSCOAitm
   3'-S-hydroxy-pravastatin-CoA [mitochondria] <-> 3'-S-hydroxy-pravastatin-CoA [cytosol]

195. 3HPVSCOAitx
   3'-S-hydroxy-pravastatin-CoA [cytosol] <-> 3'-S-hydroxy-pravastatin-CoA [peroxisome]

196. beta oxidation of 3-S-hydroxy-pravastatin-CoA to tetranor-CoA in hepatocytes, peroxisomes, EC 1.3.3.6, 4.2.1.17, 1.1.1.35, 2.3.1.16
   2 CoA + FAD + 2 H2O + 2 NAD+ + O2 + 3'-S-hydroxy-pravastatin-CoA -> 2 acetyl-CoA + 2 FADH2 + 2 H+ + 2 H2O2 + 2 NADH + 3'-S-hydroxy-pravastatin-tetranor-CoA  (peroxisome)
   Genes: ACAA1 or EHHADH or HSD17B4 or ACOX1
   Evidence: PMID 1680649

197. oxidation of pravastatin to desacyl pravastatin in hepatocytes, EC 1.14.13.-
   6 H+ + NADPH + 5 SAH + pravastatin -> 2 H2O + NADP+ + 5 SAM + desacyl dehydro-pravastatin  (endoplasmic reticulum)
   Genes: CYP3A4
   Evidence: PMID 9929499, 1680649, 9804052, 11192474

198. DSPVSitr
   desacyl dehydro-pravastatin [endoplasmic reticulum] <-> desacyl dehydro-pravastatin [cytosol]

199. efflux of desacyl dehydro-pravastatin into bile
   ATP [cytosol] + H2O [cytosol] + desacyl dehydro-pravastatin [cytosol] -> ADP [cytosol] + H+ [cytosol] + Pi [cytosol] + desacyl dehydro-pravastatin [extracellular]
   Genes: ABCC2 or ABCB11 or ABCG2
   Evidence: PMID 16714062, 17177112

200. exit of desacyl dehydro-pravastatin into hepatic vein
   desacyl dehydro-pravastatin [cytosol] <-> desacyl dehydro-pravastatin [extracellular]
   Evidence: PMID 1680649, 11192473, 9804052, 16714062, 18563955

201. glucuronidation of pravastatin in hepatocytes
   UDP-glucuronate + pravastatin -> H+ + UDP + pravastatin glucuronide  (endoplasmic reticulum)
   Evidence: PMID 1680649, 11950779

202. PVSGLUCitr
   pravastatin glucuronide [endoplasmic reticulum] <-> pravastatin glucuronide [cytosol]

203. efflux of pravastatin glucuronide into bile
   ATP [cytosol] + H2O [cytosol] + pravastatin glucuronide [cytosol] -> ADP [cytosol] + H+ [cytosol] + Pi [cytosol] + pravastatin glucuronide [extracellular]
   Genes: ABCC2 or ABCB11 or ABCG2
   Evidence: PMID 16714062, 17177112

204. exit of pravastatin glucuronide into hepatic vein
   pravastatin glucuronide [cytosol] <-> pravastatin glucuronide [extracellular]
   Evidence: PMID 1680649, 11192473, 9804052, 16714062, 18563955

205. formation of triol metabolite of pravastatin in hepatocytes, EC 1.14.13.-
   2 H+ + 2 NADPH + 2 O2 + pravastatin -> H2O2 + 2 NADP+ + triol metabolite of pravastatin  (endoplasmic reticulum)
   Genes: CYP3A4
   Evidence: PMID 9929499, 1680649, 9804052, 11192474

206. oxidation of triol metabolite to 3-keto-5,6,-dihydroxy-pravastatin in hepatocytes, EC 1.14.13.-
   H+ + NADPH + O2 + triol metabolite of pravastatin -> 2 H2O + NADP+ + 3-keto-5,6,-dihydroxy-pravastatin  (endoplasmic reticulum)
   Genes: CYP3A4
   Evidence: PMID 9929499, 1680649, 9804052, 11192474

207. 56DHPVSitr
   3-keto-5,6,-dihydroxy-pravastatin [endoplasmic reticulum] <-> 3-keto-5,6,-dihydroxy-pravastatin [cytosol]

208. efflux of 3-keto-5,6,-dihydroxy-pravastatin into bile
   ATP [cytosol] + H2O [cytosol] + 3-keto-5,6,-dihydroxy-pravastatin [cytosol] -> ADP [cytosol] + H+ [cytosol] + Pi [cytosol] + 3-keto-5,6,-dihydroxy-pravastatin [extracellular]
   Genes: ABCC2 or ABCB11 or ABCG2
   Evidence: PMID 16714062, 17177112

209. exit of 3-keto-5,6,-dihydroxy-pravastatin into hepatic vein
   3-keto-5,6,-dihydroxy-pravastatin [cytosol] <-> 3-keto-5,6,-dihydroxy-pravastatin [extracellular]
   Evidence: PMID 1680649, 11192473, 9804052, 16714062, 18563955

210. TRIPVSitr
   triol metabolite of pravastatin [endoplasmic reticulum] <-> triol metabolite of pravastatin [cytosol]

211. efflux of triol metabolite of pravastatin into bile
   ATP [cytosol] + H2O [cytosol] + triol metabolite of pravastatin [cytosol] -> ADP [cytosol] + H+ [cytosol] + Pi [cytosol] + triol metabolite of pravastatin [extracellular]
   Genes: ABCC2 or ABCB11 or ABCG2
   Evidence: PMID 16714062, 17177112

212. exit of triol metabolite of pravastatin into hepatic vein
   triol metabolite of pravastatin [cytosol] <-> triol metabolite of pravastatin [extracellular]
   Evidence: PMID 1680649, 11192473, 9804052, 16714062, 18563955

213. efflux of pitavastatin by BCRP from the enterocytes into lumen
   ATP [cytosol] + H2O [cytosol] + pitavastatin [cytosol] -> ADP [cytosol] + H+ [cytosol] + Pi [cytosol] + pitavastatin [extracellular]
   Genes: ABCG2
   Note: https://link.springer.com/chapter/10.1007/978-1-4419-0840-7_2

214. efflux of pitavastatin from enterocytes into portal blood
   pitavastatin [cytosol] <-> pitavastatin [extracellular]
   Evidence: PMID 17721009, 17657716, 17086094

215. PTVSTitr
   pitavastatin [cytosol] <-> pitavastatin [endoplasmic reticulum]

216. glucuronidation of pitavastatin in hepatocytes, EC 2.4.1.17
   2 UDP-glucuronate + pitavastatin -> 2 UDP + pitavastatin-glucuronide  (endoplasmic reticulum)
   Genes: UGT1A6 or UGT2B7 or UGT1A1 or UGT1A3 or UGT1A4
   Evidence: PMID 12519692, 15801541, 11950779

217. spontaneous conversion of glucuronide to lactone form of pitavastatin in hepatocytes
   pitavastatin-glucuronide -> 2 glucuronate + pitavastatin-lactone  (endoplasmic reticulum)
   Evidence: PMID 12519692, 15801541, 11950779

218. hydrolysis of latone to free acid form of pitavastatin in hepatocytes, EC 3.1.1.2
   2 H2O + pitavastatin-lactone -> 2 H+ + pitavastatin  (endoplasmic reticulum)
   Genes: PON3
   Evidence: PMID 12519692, 15801541, 11950779

219. oxidation of pitavastatin to pitavastatin-M13 in hepatocytes, EC 1.14.13.-, 1.14.14.1
   H+ + NADPH + 2 O2 + pitavastatin -> H2O2 + NADP+ + pitavastatin-M13  (endoplasmic reticulum)
   Genes: CYP2C9 or CYP2C8
   Evidence: PMID 12519692, 10077432

220. PTVSTM13itr
   pitavastatin-M13 [endoplasmic reticulum] <-> pitavastatin-M13 [cytosol]

221. PTVSTM13te
   pitavastatin-M13 [cytosol] <-> pitavastatin-M13 [extracellular]

222. oxidation of pitavastatin to pitavastatin-M3 in hepatocytes, EC 1.14.13.-
   O2 + pitavastatin -> 2 H2O + pitavastatin-M3  (endoplasmic reticulum)
   Genes: CYP3A4
   Evidence: PMID 12519692, 10077432

223. PTVSTM3itr
   pitavastatin-M3 [cytosol] <-> pitavastatin-M3 [endoplasmic reticulum]

224. PTVSTLACitr
   pitavastatin-lactone [endoplasmic reticulum] <-> pitavastatin-lactone [cytosol]

225. exit of pravastatin-lactone into hepatic vein
   pitavastatin-lactone [cytosol] <-> pitavastatin-lactone [extracellular]
   Evidence: PMID 12519692, 22356292

226. efflux of fluvastatin into bile for excretion into faeces
   ATP [cytosol] + H2O [cytosol] + fluvastatin [cytosol] -> ADP [cytosol] + H+ [cytosol] + Pi [cytosol] + fluvastatin [extracellular]
   Evidence: PMID 16046661, 16026004, 11368292
   Note: ISBN:9780071769396

227. efflux of fluvastatin from enterocytes into portal blood
   fluvastatin [cytosol] <-> fluvastatin [extracellular]
   Evidence: PMID 11368292

228. threo isomer formation of fluvastatin
   fluvastatin -> threo-isomer of fluvastain  (cytosol)
   Evidence: PMID 8104114

229. exit of threo-isomer of fluvastain into hepatic vein for excretion in urine
   threo-isomer of fluvastain [cytosol] <-> threo-isomer of fluvastain [extracellular]
   Evidence: PMID 8104114, 11368292

230. FVSitx
   fluvastatin [cytosol] <-> fluvastatin [peroxisome]

231. formation of deoxy-fluvastatin-dinor, EC 1.3.3.6, 4.2.1.17, 1.1.1.35, 2.3.1.16
   CoA + H2O + NAD+ + fluvastatin -> acetyl-CoA + H+ + H2O2 + NADH + deoxy-fluvastatin-dinor  (peroxisome)
   Genes: ACAA1 or EHHADH or HSD17B4 or ACOX1
   Evidence: PMID 9804052, 8104114

232. DEOXFVSitx
   deoxy-fluvastatin-dinor [cytosol] <-> deoxy-fluvastatin-dinor [peroxisome]

233. FVSCOAhc
   ATP + CoA + fluvastatin -> AMP + PPi + fluvastatin-CoA form  (cytosol)

234. FVSCOAitx
   fluvastatin-CoA form [cytosol] <-> fluvastatin-CoA form [peroxisome]

235. beta oxidation (4 cycles) & CYP oxidation of fluvastatin-CoA to des-isoproylpropionic-acid-fluvastatin-CoA in hepatocytes, EC 1.3.3.6, 4.2.1.17, 1.1.1.35, 2.3.1.16, 1.14.13.-
   4 CoA + 2 FAD + 2 H2O + 4 NAD+ + NADPH + fluvastatin-CoA form -> 4 acetyl-CoA + 2 FADH2 + 3 H+ + 4 NADH + NADP+ + des-isoproylpropionic-acid-fluvastatin-CoA  (peroxisome)
   Genes: ACAA1 or EHHADH or HSD17B4 or CYP2C9 or ACOX1
   Evidence: PMID 9804052, 8104114

236. PROFVSCOAitx
   des-isoproylpropionic-acid-fluvastatin-CoA [peroxisome] <-> des-isoproylpropionic-acid-fluvastatin-CoA [cytosol]

237. thioesterase/ hydrolase for release of des-isoproylpropionic-acid-fluvastatin in hepatocytes
   H2O + 2 SAM + des-isoproylpropionic-acid-fluvastatin-CoA -> CoA + 2 H+ + 2 SAH + des-isoproylpropionic-acid-fluvastatin  (cytosol)
   Evidence: PMID 9804052, 8104114

238. exit of des-isoproylpropionic-acid-fluvastatin into hepatic vein
   des-isoproylpropionic-acid-fluvastatin [cytosol] <-> des-isoproylpropionic-acid-fluvastatin [extracellular]
   Evidence: PMID 8104114, 11368292

239. FVSitr
   fluvastatin [cytosol] <-> fluvastatin [endoplasmic reticulum]

240. oxidation of fluvastatin to 5-hydroxy-fluvastatin in hepatocytes, EC 1.14.13.-, 1.14.14.1
   H+ + NADPH + O2 + fluvastatin -> H2O + NADP+ + 5-hydroxy-fluvastatin  (endoplasmic reticulum)
   Genes: CYP2D6 or CYP2C9 or CYP2C8 or CYP3A4
   Evidence: PMID 10064574, 11368292, 8104114, 9804052

241. glucuronidation of 5-hydroxy-fluvastatin
   UDP-glucuronate + 5-hydroxy-fluvastatin -> H+ + UDP + 5-hydroxy-fluvastatin-glucuronide  (endoplasmic reticulum)
   Evidence: PMID 8104114

242. 5OHFVSGLUitr
   5-hydroxy-fluvastatin-glucuronide [cytosol] <-> 5-hydroxy-fluvastatin-glucuronide [endoplasmic reticulum]

243. glucuronidation of 6-hydroxy-fluvastatin
   UDP-glucuronate + 5-hydroxy-fluvastatin -> H+ + UDP + 6-hydroxy-fluvastatin-glucuronide  (endoplasmic reticulum)
   Evidence: PMID 8104114

244. 6OHFVSGLUitr
   6-hydroxy-fluvastatin-glucuronide [cytosol] <-> 6-hydroxy-fluvastatin-glucuronide [endoplasmic reticulum]

245. 5OHFVSitr
   5-hydroxy-fluvastatin [endoplasmic reticulum] <-> 5-hydroxy-fluvastatin [cytosol]

246. efflux of 5-hydroxy-fluvastatin into bile for excretion into faeces
   ATP [cytosol] + H2O [cytosol] + 5-hydroxy-fluvastatin [cytosol] -> ADP [cytosol] + H+ [cytosol] + Pi [cytosol] + 5-hydroxy-fluvastatin [extracellular]
   Evidence: PMID 16046661, 16026004, 11368292
   Note: ISBN:9780071769396

247. oxidation of fluvastatin to 6-hydroxy-fluvastatin in hepatocytes, EC 1.14.13.-
   H+ + NADPH + O2 + fluvastatin -> H2O + NADP+ + 6-hydroxy-fluvastatin  (endoplasmic reticulum)
   Genes: CYP2C9
   Evidence: PMID 10064574, 11368292, 8104114, 9804052

248. 6OHFVSitr
   6-hydroxy-fluvastatin [cytosol] <-> 6-hydroxy-fluvastatin [endoplasmic reticulum]

249. oxidation of fluvastatin to N-desisopropyl-fluvastatin in hepatocytes, EC 1.14.13.-
   4 H+ + NADPH + O2 + 3 SAH + fluvastatin -> H2O2 + NADP+ + 3 SAM + N-desisopropyl-fluvastatin  (endoplasmic reticulum)
   Genes: CYP2C9
   Evidence: PMID 10064574, 11368292, 8104114, 9804052

250. DESFVSitr
   N-desisopropyl-fluvastatin [cytosol] <-> N-desisopropyl-fluvastatin [endoplasmic reticulum]

251. glucuronidation of fluvastatin
   UDP-glucuronate + fluvastatin -> H+ + UDP + fluvstatin-glucuronide  (endoplasmic reticulum)
   Evidence: PMID 15801541, 11950779, 8104114

252. spontaneous conversion of glucuronide to trans-lactone-fluvastatin in hepatocytes
   fluvstatin-glucuronide -> glucuronate + trans-lactone-fluvastatin  (endoplasmic reticulum)
   Evidence: PMID 15801541, 11950779, 8104114

253. hydrolysis of lactone to fluvastatin in hepatocytes
   H2O + trans-lactone-fluvastatin -> fluvastatin  (endoplasmic reticulum)
   Evidence: PMID 15801541, 11950779, 8104114

254. TLACFVSitr
   trans-lactone-fluvastatin [endoplasmic reticulum] <-> trans-lactone-fluvastatin [cytosol]

255. exit of trans-lactone-fluvastatin into hepatic vein for excretion in urine
   trans-lactone-fluvastatin [cytosol] <-> trans-lactone-fluvastatin [extracellular]
   Evidence: PMID 8104114, 11368292

256. efflux of cerivastatin by P-gp or BCRP from the enterocytes into lumen, EC 3.6.3.44
   ATP [cytosol] + H2O [cytosol] + cerivastatin [cytosol] -> ADP [cytosol] + H+ [cytosol] + Pi [cytosol] + cerivastatin [extracellular]
   Genes: ABCB1 or ABCG2
   Evidence: PMID 20103563

257. cerivastatin uptake by hepatocytes by active transport
   ATP [cytosol] + H2O [cytosol] + cerivastatin [extracellular] -> ADP [cytosol] + H+ [cytosol] + Pi [cytosol] + cerivastatin [cytosol]
   Evidence: PMID 10976657

258. cerivastatin uptake by enterocytes
   cerivastatin [extracellular] <-> cerivastatin [cytosol]
   Evidence: PMID 10976657

259. CRVSitr
   cerivastatin [cytosol] <-> cerivastatin [endoplasmic reticulum]

260. demethylation of cerivastatin to M1 in hepatocytes, EC 1.14.14.1, 1.14.13.-
   2 H+ + NADPH + O2 + SAH + cerivastatin -> H2O2 + NADP+ + SAM + cerivastatin-M1  (endoplasmic reticulum)
   Genes: CYP2C8 or CYP3A4
   Evidence: PMID 12433802, 9172950, 10976657, 20739906, 9804052, 11129127

261. hydroxylation of cerivastatin-M1 to M24 in hepatocytes, EC 1.14.14.1, 1.14.13.-
   H+ + NADPH + O2 + cerivastatin-M1 -> H2O + NADP+ + cerivastatin-M24  (endoplasmic reticulum)
   Genes: CYP2C8 or CYP3A4
   Evidence: PMID 10976657, 12433802, 9172950, 10976657, 20739906, 9804052, 11129127

262. CRVSM24itr
   cerivastatin-M24 [endoplasmic reticulum] <-> cerivastatin-M24 [cytosol]

263. efflux of cerivastatin-M24 into bile
   ATP [cytosol] + H2O [cytosol] + cerivastatin-M24 [cytosol] -> ADP [cytosol] + H+ [cytosol] + Pi [cytosol] + cerivastatin-M24 [extracellular]
   Genes: ABCG2
   Note: https://link.springer.com/chapter/10.1007/978-1-4419-0840-7_2

264. exit of cerivastatin-M24 into hepatic vein
   cerivastatin-M24 [cytosol] <-> cerivastatin-M24 [extracellular]
   Evidence: PMID 10976657

265. glucuronidation of cerivastatin-M1, EC 2.4.1.17
   UDP-glucuronate + cerivastatin-M1 -> H+ + UDP + cerivastatin-M1-glucuronide  (endoplasmic reticulum)
   Genes: UGT1A1 or UGT1A3
   Evidence: PMID 9172950, 11950779, 15801541

266. beta-glucuronidase of cerivastatin-M1-glucuronide to M1 form, EC 3.2.1.31
   H2O + cerivastatin-M1-glucuronide -> glucuronate + cerivastatin-M1  (endoplasmic reticulum)
   Genes: GUSB
   Evidence: PMID 9172950, 11950779, 15801541

267. spontaneous conversion of glucuronide to cerivastatin-M22 in hepatocytes
   SAM + cerivastatin-M1-glucuronide -> glucuronate + H+ + SAH + cerivastatin-M22  (endoplasmic reticulum)
   Evidence: PMID 9172950, 11950779, 15801541

268. CRVSM22itr
   cerivastatin-M22 [endoplasmic reticulum] <-> cerivastatin-M22 [cytosol]

269. de-lactonization of cerivastatin-M22 to cerivastatin-M1 in hepatocytes
   H+ + H2O + SAH + cerivastatin-M22 -> SAM + cerivastatin-M1  (cytosol)
   Evidence: PMID 9172950, 11950779, 15801541

270. exit of cerivastatin-M1 into hepatic vein
   cerivastatin-M1 [cytosol] <-> cerivastatin-M1 [extracellular]
   Evidence: PMID 10976657

271. efflux of cerivastatin-M1 into bile
   ATP [cytosol] + H2O [cytosol] + cerivastatin-M1 [cytosol] -> ADP [cytosol] + H+ [cytosol] + Pi [cytosol] + cerivastatin-M1 [extracellular]
   Genes: ABCG2
   Note: https://link.springer.com/chapter/10.1007/978-1-4419-0840-7_2

272. hydroxylation of cerivastatin to M23 in hepatocytes, EC 1.14.14.1
   H+ + NADPH + O2 + cerivastatin -> H2O + NADP+ + cerivastatin-M23  (endoplasmic reticulum)
   Genes: CYP2C8
   Evidence: PMID 12433802, 9172950, 10976657, 20739906, 9804052, 11129127

273. demethylation of cerivastatin-M23 to M24 in hepatocytes, EC 1.14.14.1, 1.14.13.-
   2 H+ + NADPH + O2 + SAH + cerivastatin-M23 -> H2O2 + NADP+ + SAM + cerivastatin-M24  (endoplasmic reticulum)
   Genes: CYP2C8 or CYP3A4
   Evidence: PMID 10976657, 12433802, 9172950, 10976657, 20739906, 9804052, 11129127

274. glucuronidation of cerivastatin-M23, EC 2.4.1.17
   UDP-glucuronate + cerivastatin-M23 -> H+ + UDP + cerivastatin-M23-glucuronide  (endoplasmic reticulum)
   Genes: UGT1A1 or UGT1A3
   Evidence: PMID 9172950, 11950779, 15801541

275. beta-glucuronidase of cerivastatin-M23-glucuronide to M23 form, EC 3.2.1.31
   H2O + cerivastatin-M23-glucuronide -> glucuronate + cerivastatin-M23  (endoplasmic reticulum)
   Genes: GUSB
   Evidence: PMID 9172950, 11950779, 15801541

276. spontaneous conversion of glucuronide to cerivastatin-M31 in hepatocytes
   SAM + cerivastatin-M23-glucuronide -> glucuronate + H+ + SAH + cerivastatin-M31  (endoplasmic reticulum)
   Evidence: PMID 9172950, 11950779, 15801541

277. CRVSM31itr
   cerivastatin-M31 [cytosol] <-> cerivastatin-M31 [endoplasmic reticulum]

278. conversion of lactone to acid form of atorvastatin in hepatocytes, EC 3.1.1.2
   H2O + atorvastatin-lactone -> H+ + atorvastatin-acid  (cytosol)
   Genes: PON3
   Evidence: PMID 11038166, 14531725, 11950779

279. uptake of atorvastatin by enterocytes by MCT1
   H+ [extracellular] + atorvastatin-acid [extracellular] <-> H+ [cytosol] + atorvastatin-acid [cytosol]
   Genes: SLC16A1
   Evidence: PMID 10751037, 14695265, 9639576

280. passive diffusion of atorvastatin into enterocytes
   atorvastatin-acid [extracellular] <-> atorvastatin-acid [cytosol]
   Evidence: PMID 21710988, 14531725

281. efflux of atorvastatin acid by P-gp from the enterocytes into lumen, EC 3.6.3.44
   ATP [cytosol] + H2O [cytosol] + atorvastatin-acid [cytosol] -> ADP [cytosol] + H+ [cytosol] + Pi [cytosol] + atorvastatin-acid [extracellular]
   Genes: ABCB1
   Evidence: PMID 10751037, 15616150

282. lactonization of atorvastatin in hepatocytes
   ATP + atorvastatin-acid -> AMP + PPi + atorvastatin-lactone  (cytosol)
   Evidence: PMID 11038166, 14531725, 11950779

283. passive diffusion of atorvastatin lactone into hepatocytes
   atorvastatin-lactone [extracellular] <-> atorvastatin-lactone [cytosol]
   Evidence: PMID 21710988, 14531725

284. efflux of atorvastatin lactone by P-gp from the enterocytes into lumen, EC 3.6.3.44
   ATP [cytosol] + H2O [cytosol] + atorvastatin-lactone [cytosol] -> ADP [cytosol] + H+ [cytosol] + Pi [cytosol] + atorvastatin-lactone [extracellular]
   Genes: ABCB1
   Evidence: PMID 15616150

285. ATVLACitr
   atorvastatin-lactone [cytosol] <-> atorvastatin-lactone [endoplasmic reticulum]

286. oxidation of atorvastatin lactone to 2-hydroxy-atorvastatin-lactone in hepatocytes, EC 1.14.13.-, 1.14.14.1
   H+ + NADPH + O2 + atorvastatin-lactone -> H2O + NADP+ + 2-hydroxy-atorvastatin-lactone / ortho-hydroxy-atorvastatin lactone  (endoplasmic reticulum)
   Genes: CYP3A5 or CYP3A4
   Evidence: PMID 14531725, 9804052, 12036392, 15998357, 16388406, 18720283

287. glucuronidation of 2-hydroxy-atorvastatin-lactone in hepatocytes, EC 2.4.1.17
   UDP-glucuronate + 2-hydroxy-atorvastatin-lactone / ortho-hydroxy-atorvastatin lactone -> H+ + UDP + 2-hydroxy-atorvastatin-lactone-glucuronide  (endoplasmic reticulum)
   Genes: UGT1A3 or UGT1A4
   Evidence: PMID 17470524, 16258024

Subsystem: Drug metabolism